Degradation of aromatic compounds - Burkholderia glumae LMG 2196 = ATCC 33617
KEGG pathway bgu01220
Organism: Burkholderia glumae LMG 2196 = ATCC 33617 (Prokaryotes > Bacteria > Betaproteobacteria > Burkholderia)
Projected from a reference pathway through KEGG orthologs, so not all of it need apply to this organism.
Only part of this genome's gene assignments is listed here.
Class: Pathway map

[Catechol ortho-cleavage, catechol => 3-oxoadipate (module M00568, complete in this genome)]
(1) Catechol => cis,cis-Muconate. Catechol + Oxygen <=> cis,cis-Muconate (R00817, EC 1.13.11.1). Catalysed by catechol 1,2-dioxygenase: catA (KS03_5204).
(2) cis,cis-Muconate <=> (S)-5-Oxo-2,5-dihydrofuran-2-acetate (R06989, EC 5.5.1.1). Catalysed by muconate cycloisomerase: KS03_5206.
(3) (S)-5-Oxo-2,5-dihydrofuran-2-acetate <=> 2-Oxo-2,3-dihydrofuran-5-acetate (R06990, EC 5.3.3.4). Catalysed by muconolactone D-isomerase: catC (KS03_5205).
(4) 2-Oxo-2,3-dihydrofuran-5-acetate => 3-Oxoadipate. 2-Oxo-2,3-dihydrofuran-5-acetate + H2O <=> 3-Oxoadipate (R02991, EC 3.1.1.24). Catalysed by 3-oxoadipate enol-lactonase: KS03_3523, pcaD (KS03_3573).

[Trans-cinnamate degradation, trans-cinnamate => acetyl-CoA (module M00545, partly present)]
(1) trans-Cinnamate => cis-3-(3-Carboxyethenyl)-3,5-cyclohexadiene-1,2-diol. trans-Cinnamate + Oxygen + NADH + H+ <=> cis-3-(3-Carboxyethenyl)-3,5-cyclohexadiene-1,2-diol + NAD+ (R06783, EC 1.14.12.19). Catalysed by 3-phenylpropionate/trans-cinnamate dioxygenase ferredoxin reductase component: KS03_4077.
(2) cis-3-(3-Carboxyethenyl)-3,5-cyclohexadiene-1,2-diol => trans-2,3-Dihydroxycinnamate. Reaction R06785.
(3) From the substrate of step 1: trans-Cinnamate => trans-3-Hydroxycinnamate. Reaction R06781.
(4) trans-3-Hydroxycinnamate => trans-2,3-Dihydroxycinnamate. trans-3-Hydroxycinnamate + Oxygen + NADH + H+ <=> trans-2,3-Dihydroxycinnamate + H2O + NAD+ (R06787, EC 1.14.13.127). Catalysed by 3-(3-hydroxy-phenyl)propionate hydroxylase: KS03_3563.
(5) trans-2,3-Dihydroxycinnamate => 2-Hydroxy-6-ketononatrienedioate. Reaction R06788.
(6) 2-Hydroxy-6-ketononatrienedioate => 2-Hydroxy-2,4-pentadienoate. Reaction R06789.
(7) 2-Hydroxy-2,4-pentadienoate => 4-Hydroxy-2-oxopentanoate. 2-Hydroxy-2,4-pentadienoate + H2O <=> 4-Hydroxy-2-oxopentanoate (R02601, EC 4.2.1.80). Catalysed by 2-keto-4-pentenoate hydratase: KS03_4526.
(8) 4-Hydroxy-2-oxopentanoate => Acetaldehyde. Acetaldehyde + Pyruvate <=> 4-Hydroxy-2-oxopentanoate (R00750, EC 4.1.3.39). Catalysed by 4-hydroxy 2-oxovalerate aldolase: dmpG (KS03_3374), KS03_5342.
(9) Acetaldehyde => Acetyl-CoA. Acetaldehyde + CoA + NAD+ <=> Acetyl-CoA + NADH + H+ (R00228, EC 1.2.1.10). Catalysed by acetaldehyde dehydrogenase: KS03_3375.

[Further reactions]
- Catechol => 2-Hydroxymuconate semialdehyde. Catechol + Oxygen <=> 2-Hydroxymuconate semialdehyde (R00816, EC 1.13.11.2). Catalysed by catechol 2,3-dioxygenase: KS03_3566.
- 2-Hydroxymuconate <=> gamma-Oxalocrotonate (R03966, EC 5.3.2.6). Catalysed by 4-oxalocrotonate tautomerase: dmpI (KS03_3541).
- 4-Methylcatechol => 2-Hydroxy-5-methyl-cis,cis-muconic semialdehyde. 4-Methylcatechol + Oxygen <=> 2-Hydroxy-5-methyl-cis,cis-muconic semialdehyde (R05295, EC 1.13.11.2). Catalysed by catechol 2,3-dioxygenase: KS03_3566.
- 2-Hydroxy-5-methyl-cis,cis-muconate <=> 2-Oxo-5-methyl-cis-muconate (R05389, EC 5.3.2.6). Catalysed by 4-oxalocrotonate tautomerase: dmpI.
- p-Tolualdehyde => Toluate. p-Tolualdehyde + NADP+ + H2O <=> Toluate + NADPH + H+ (R05289, EC 1.2.1.28). Catalysed by benzaldehyde dehydrogenase (NAD): KS03_5261.
- 2-Methylbenzaldehyde => o-Toluate. 2-Methylbenzaldehyde + NADP+ + H2O <=> o-Toluate + NADPH + H+ (R05663, EC 1.2.1.28). Catalysed by benzaldehyde dehydrogenase (NAD): KS03_5261.
- 3-Methylbenzaldehyde => m-Methylbenzoate. 3-Methylbenzaldehyde + NADP+ + H2O <=> m-Methylbenzoate + NADPH + H+ (R05664, EC 1.2.1.28). Catalysed by benzaldehyde dehydrogenase (NAD): KS03_5261.
- Naphthalene => cis-1,2-Dihydronaphthalene-1,2-diol. Naphthalene + Oxygen + NADH + H+ <=> cis-1,2-Dihydronaphthalene-1,2-diol + NAD+ (R02968, EC 1.14.12.12). Catalysed by naphthalene 1,2-dioxygenase ferredoxin component: ndoA (KS03_3915).
- Benzaldehyde => Benzoate. Benzaldehyde + NAD+ + H2O <=> Benzoate + NADH + H+ (R01419, EC 1.2.1.28). Catalysed by benzaldehyde dehydrogenase (NAD): KS03_5261.
- 4-Methylcatechol => 3-Methyl-cis,cis-hexadienedioate. 4-Methylcatechol + Oxygen <=> 3-Methyl-cis,cis-hexadienedioate (R05299, EC 1.13.11.1). Catalysed by catechol 1,2-dioxygenase: catA.
- 3-Methyl-cis,cis-hexadienedioate <=> 3-Methylmuconolactone (R09229, EC 5.5.1.1). Catalysed by muconate cycloisomerase: KS03_5206.
- 3,4-Dihydroxybenzoate => 3-Carboxy-cis,cis-muconate. 3,4-Dihydroxybenzoate + Oxygen <=> 3-Carboxy-cis,cis-muconate (R01631, EC 1.13.11.3). Catalysed by protocatechuate 3,4-dioxygenase, alpha subunit: pcaG (KS03_4716); protocatechuate 3,4-dioxygenase, beta subunit: pcaH (KS03_4717).
- 3-Carboxy-cis,cis-muconate => 2-Carboxy-2,5-dihydro-5-oxofuran-2-acetate. 2-Carboxy-2,5-dihydro-5-oxofuran-2-acetate <=> 3-Carboxy-cis,cis-muconate (R03307, EC 5.5.1.2). Catalysed by 3-carboxy-cis,cis-muconate cycloisomerase: pcaB (KS03_3574).
- 2-Carboxy-2,5-dihydro-5-oxofuran-2-acetate => 2-Oxo-2,3-dihydrofuran-5-acetate. 2-Carboxy-2,5-dihydro-5-oxofuran-2-acetate <=> 2-Oxo-2,3-dihydrofuran-5-acetate + CO2 (R03470, EC 4.1.1.44). Catalysed by 4-carboxymuconolactone decarboxylase: pcaC (KS03_3572), KS03_3650, KS03_4648, KS03_4712.
- 4-Hydroxybenzoate => 3,4-Dihydroxybenzoate. 4-Hydroxybenzoate + Oxygen + NADPH + H+ <=> 3,4-Dihydroxybenzoate + NADP+ + H2O (R01298, EC 1.14.13.2). Catalysed by p-hydroxybenzoate 3-monooxygenase: KS03_3577.
- 2,3-Dihydroxytoluene => 2-Hydroxy-6-keto-2,4-heptadienoate. 2,3-Dihydroxytoluene + Oxygen <=> 2-Hydroxy-6-keto-2,4-heptadienoate (R04089, EC 1.13.11.2). Catalysed by catechol 2,3-dioxygenase: KS03_3566.
- 3-Hydroxybenzaldehyde => 3-Hydroxybenzoate. 3-Hydroxybenzaldehyde + NAD+ + H2O <=> 3-Hydroxybenzoate + NADH + H+ (R07667, EC 1.2.1.28). Catalysed by benzaldehyde dehydrogenase (NAD): KS03_5261.
- Phenol => 4-Hydroxybenzoate. 4-Hydroxybenzoate <=> Phenol + CO2 (R01238, EC 4.1.1.61). Catalysed by flavin prenyltransferase: KS03_1343.
- 4-Hydroxyphenylacetate => 3,4-Dihydroxyphenylacetate. 4-Hydroxyphenylacetate + Oxygen + NADH + H+ <=> 3,4-Dihydroxyphenylacetate + NAD+ + H2O (R02698, EC 1.14.14.9). Catalysed by flavin reductase (NADH): hpaC (KS03_3551), KS03_4181.
- 3-Vinylcatechol => 2-Hydroxy-6-oxoocta-2,4,7-trienoate. 3-Vinylcatechol + Oxygen <=> 2-Hydroxy-6-oxoocta-2,4,7-trienoate (R05404, EC 1.13.11.2). Catalysed by catechol 2,3-dioxygenase: KS03_3566.
- 3-(3-Hydroxyphenyl)propanoic acid => 3-(2,3-Dihydroxyphenyl)propanoate. 3-(3-Hydroxyphenyl)propanoic acid + Oxygen + NADH + H+ <=> 3-(2,3-Dihydroxyphenyl)propanoate + H2O + NAD+ (R06786, EC 1.14.13.127). Catalysed by 3-(3-hydroxy-phenyl)propionate hydroxylase: KS03_3563.
- Phenylpropanoate => cis-3-(Carboxy-ethyl)-3,5-cyclo-hexadiene-1,2-diol. Phenylpropanoate + Oxygen + NADH + H+ <=> cis-3-(Carboxy-ethyl)-3,5-cyclo-hexadiene-1,2-diol + NAD+ (R06782, EC 1.14.12.19). Catalysed by 3-phenylpropionate/trans-cinnamate dioxygenase ferredoxin reductase component: KS03_4077.
- 1-Methylnaphthalene => cis-1,2-Dihydroxy-1,2-dihydro-8-methylnaphthalene. 1-Methylnaphthalene + Oxygen + NADH + H+ <=> cis-1,2-Dihydroxy-1,2-dihydro-8-methylnaphthalene + NAD+ (R06909, EC 1.14.12.12). Catalysed by naphthalene 1,2-dioxygenase ferredoxin component: ndoA.
- 1-Hydroxymethylnaphthalene => 1-Naphthaldehyde. 1-Hydroxymethylnaphthalene + NAD+ <=> 1-Naphthaldehyde + NADH + H+ (R06917, EC 1.1.1.1). Catalysed by S-(hydroxymethyl)glutathione dehydrogenase / alcohol dehydrogenase: KS03_409; alcohol dehydrogenase, propanol-preferring: KS03_3885; alcohol dehydrogenase: KS03_5217.
- (2-Naphthyl)methanol => 2-Naphthaldehyde. (2-Naphthyl)methanol + NAD+ <=> 2-Naphthaldehyde + NADH + H+ (R06927, EC 1.1.1.1). Catalysed by S-(hydroxymethyl)glutathione dehydrogenase / alcohol dehydrogenase: KS03_409; alcohol dehydrogenase, propanol-preferring: KS03_3885; alcohol dehydrogenase: KS03_5217.
- Nitrobenzene => Catechol. Nitrobenzene + Oxygen + NADH + H+ <=> Catechol + Nitrite + NAD+ (R07706, EC 1.14.12.23). Catalysed by naphthalene 1,2-dioxygenase ferredoxin component: ndoA.
- 2,4-Dinitrotoluene => 4-Methyl-5-nitrocatechol. 2,4-Dinitrotoluene + NADH + Oxygen + H+ <=> 4-Methyl-5-nitrocatechol + NAD+ + Nitrite (R09233, EC 1.14.12.24). Catalysed by naphthalene 1,2-dioxygenase ferredoxin component: ndoA.

[Modules complete in this genome]
- Catechol ortho-cleavage, catechol => 3-oxoadipate (M00568)
